# 2-Oxocarboxylic acid metabolism - Parvimonas pharyngis G1604
KEGG pathway pphg01210
Organism: Parvimonas pharyngis G1604
Genes are placed on KEGG's reference pathway by orthology. The organism may not use every step.
Only part of this genome's gene assignments is listed here.
Class: Pathway map

2-Oxocarboxylic acids, also called 2-oxo acids and alpha-keto acids, are the most elementary set of metabolites that includes pyruvate (2-oxopropanoate), 2-oxobutanoate, oxaloacetate (2-oxosuccinate) and 2-oxoglutarate. This diagram illustrates the architecture of chain extension and modification reaction modules for 2-oxocarboxylic acids. The chain extension module RM001 is a tricarboxylic pathway where acetyl-CoA derived carbon is used to extend the chain length by one. The chain modification modules RM002 (including RM032) and RM033, together with a reductive amination step (RC00006 or RC00036), generate basic and branched-chain amino acids, respectively. The modification module RM030 is used in the biosynthesis of glucosinolates, a class of plant secondary metabolites, for conversion to oxime followed by addition of thio-glucose moiety. Furthermore, the chain extension from 2-oxoadipate to 2-oxosuberate is followed by coenzyme B biosynthesis in methonogenic archaea.

Reactions:
  2-Oxoglutarate => Succinyl-CoA. 2-Oxoglutarate + CoA + NAD+ <=> Succinyl-CoA + CO2 + NADH + H+ (R08549, EC 1.2.1.105). Catalysed by dihydrolipoyl dehydrogenase: lpdA (ACP4DX_02570), lpdA (ACP4DX_05405).
  2-Oxoadipate => Glutaryl-CoA. 2-Oxoadipate + CoA + NAD+ <=> Glutaryl-CoA + CO2 + NADH + H+ (R01933, EC 1.2.1.-). Catalysed by dihydrolipoyl dehydrogenase: lpdA.
  Pyruvate => Acetyl-CoA. Pyruvate + CoA + NAD+ <=> Acetyl-CoA + CO2 + NADH + H+ (R00209, EC 1.2.1.104). Catalysed by dihydrolipoyl dehydrogenase: lpdA.
  3-Methyl-2-oxobutanoic acid => 2-Methylpropanoyl-CoA. 3-Methyl-2-oxobutanoic acid + CoA + NAD+ <=> 2-Methylpropanoyl-CoA + CO2 + NADH + H+ (R01210, EC 1.2.1.25). Catalysed by dihydrolipoyl dehydrogenase: lpdA.
  (S)-3-Methyl-2-oxopentanoic acid => (S)-2-Methylbutanoyl-CoA. (S)-3-Methyl-2-oxopentanoic acid + CoA + NAD+ <=> (S)-2-Methylbutanoyl-CoA + CO2 + NADH + H+ (R03171, EC 1.2.1.25). Catalysed by dihydrolipoyl dehydrogenase: lpdA.
  4-Methyl-2-oxopentanoate => 3-Methylbutanoyl-CoA. 4-Methyl-2-oxopentanoate + CoA + NAD+ <=> 3-Methylbutanoyl-CoA + CO2 + NADH + H+ (R01651, EC 1.2.1.25). Catalysed by dihydrolipoyl dehydrogenase: lpdA.
